iCN718 strain model 557600.4: Lysine biosynthesis
Organism: Acinetobacter baumannii strain 557600.4
11 reactions and 14 genes.

reaction | equation | compartment | EC | gene rule | PMID
Succinyldiaminopimelate transaminase | 2-Oxoglutarate + N-Succinyl-LL-2,6-diaminoheptanedioate <=> L-Glutamate + N-Succinyl-2-L-amino-6-oxoheptanedioate | cytosol | 2.6.1.17 | ABAYE2181 | -
Succinyl-diaminopimelate desuccinylase | H2O + N-Succinyl-LL-2,6-diaminoheptanedioate => LL-2,6-Diaminoheptanedioate + Succinate | cytosol | 3.5.1.18 | ABAYE0676 | -
Diaminopimelate epimerase | LL-2,6-Diaminoheptanedioate <=> Meso-2,6-Diaminoheptanedioate | cytosol | 5.1.1.7 | ABAYE0861 | -
Diaminopimelate decarboxylase | Meso-2,6-Diaminoheptanedioate + H+ => CO2 + L-Lysine | cytosol | 4.1.1.20 | ABAYE0860 | -
Lysyl-tRNA synthetase | ATP C10H12N5O13P3 + L-Lysine + TRNA(Lys) => AMP C10H12N5O7P + L-Lysine-tRNA (Lys) + Diphosphate | cytosol | 6.1.1.6 | ABAYE0854 or ABAYE2794 | -
Dihydrodipicolinate synthase | L-Aspartate 4-semialdehyde + Pyruvate => 2,3-Dihydrodipicolinate + 2 H2O + H+ | cytosol | - | ABAYE0058 or ABAYE2388 or ABAYE2878 or ABAYE3671 | -
Dihydrodipicolinate reductase (NADH) reversible | 2,3-Dihydrodipicolinate + H+ + Nicotinamide adenine dinucleotide - reduced => Nicotinamide adenine dinucleotide + 2,3,4,5-Tetrahydrodipicolinate | cytosol | 1.3.1.26 | ABAYE0036 | -
Tetrahydrodipicolinate succinylase | H2O + Succinyl-CoA + 2,3,4,5-Tetrahydrodipicolinate => Coenzyme A + N-Succinyl-2-L-amino-6-oxoheptanedioate | cytosol | 2.3.1.117 | ABAYE0923 | -
Dihydrodipicolinate reductase (NADPH) | 2,3-Dihydrodipicolinate + H+ + Nicotinamide adenine dinucleotide phosphate - reduced => Nicotinamide adenine dinucleotide phosphate + 2,3,4,5-Tetrahydrodipicolinate | cytosol | 1.3.1.26 | ABAYE0036 | -
Homoserine dehydrogenase  NADH   irreversible | L-Aspartate 4-semialdehyde + H+ + Nicotinamide adenine dinucleotide - reduced <=> L-Homoserine + Nicotinamide adenine dinucleotide | cytosol | 1.1.1.3 | ABAYE1937 or ABAYE3530 | -
Homoserine dehydrogenase (NADPH) | L-Homoserine + Nicotinamide adenine dinucleotide phosphate <=> L-Aspartate 4-semialdehyde + H+ + Nicotinamide adenine dinucleotide phosphate - reduced | cytosol | 1.1.1.3 | ABAYE1937 or ABAYE3530 | -

Genes: ABAYE0058, ABAYE2388, ABAYE2878, ABAYE3671, ABAYE0036, ABAYE0923, ABAYE2181, ABAYE0676, ABAYE0861, ABAYE0860, ABAYE0854, ABAYE2794, ABAYE1937, ABAYE3530